Path2Models BMID000000141401: Propanoate metabolism
Organism: Salmonella paratyphi A (strain ATCC 9150 / SARB42)
21 reactions and 41 genes.
The model assigns no subsystems; reactions are grouped by the KEGG pathway of their KEGG reaction, so a group may be only a fragment of its pathway. Arrows are two-way because the pipeline did not curate directions.

1. Acetyl-CoA:acetyl-CoA C-acetyltransferase, EC 2.3.1.16, 2.3.1.9
   CoA + acetoacetyl-CoA(4-) <=> 2 acetyl-CoA(4-)  (intracellular)
   Genes: SPA2886

2. Acetyl-CoA:carbon-dioxide ligase (ADP-forming), EC 6.4.1.2
   H(+) + malonyl-CoA(5-) + ADP + phosphate <=> acetyl-CoA(4-) + ATP + bicarbonate  (intracellular)
   Genes: SPA0239 or SPA0498 or SPA3246 or SPA3247

3. 3-Hydroxypropionyl-CoA hydro-lyase, EC 4.2.1.116, 4.2.1.17
   H2O + acryloyl-CoA(4-) <=> 3-hydroxypropanoyl-CoA(4-)  (intracellular)
   Genes: SPA0476 or SPA3823 or MetaCyc_GH9O_3218_MONOMER

4. beta-alanine:2-oxoglutarate aminotransferase, EC 2.6.1.19, 2.6.1.55
   3-oxopropanoate + L-glutamate <=> beta-alanine zwitterion + 2-oxoglutarate  (intracellular)
   Genes: SPA2649 or MetaCyc_GH9O_3460_MONOMER

5. L-Alanine:3-oxopropanoate aminotransferase, EC 2.6.1.18
   3-oxopropanoate + L-alanine zwitterion <=> beta-alanine zwitterion + pyruvate  (intracellular)
   Genes: SPA2649

6. (2S,3R)-3-hydroxybutane-1,2,3-tricarboxylate pyruvate-lyase (succinate-forming), EC 4.1.3.30
   pyruvate + succinate(2-) <=> (2S,3R)-3-hydroxybutane-1,2,3-tricarboxylate  (intracellular)
   Genes: SPA2355 or MetaCyc_GH9O_3222_MONOMER

7. (2S,3R)-3-Hydroxybutane-1,2,3-tricarboxylate hydro-lyase, EC 4.2.1.99
   (2S,3R)-3-hydroxybutane-1,2,3-tricarboxylate <=> (Z)-but-2-ene-1,2,3-tricarboxylate + H2O  (intracellular)
   Genes: SPA0162 or MetaCyc_GH9O_196_MONOMER

8. 2-Hydroxybutane-1,2,3-tricarboxylate hydro-lyase, EC 4.2.1.79
   (2R,3S)-2-methylcitrate <=> (Z)-but-2-ene-1,2,3-tricarboxylate + H2O  (intracellular)
   Genes: SPA2353

9. glycerone-phosphate phosphate-lyase (methylglyoxal-forming), EC 4.2.3.3
   methylglyoxal + phosphate <=> glycerone phosphate  (intracellular)
   Genes: SPA1774 or MetaCyc_GH9O_2478_MONOMER

10. Propane-1,2-diol:NAD+ oxidoreductase, EC 1.1.1.77
   H(+) + NADH(2-) + (S)-lactaldehyde <=> propane-1,2-diol + NAD(+)  (intracellular)
   Genes: SPA2837

11. propane-1,2-diol hydro-lyase, EC 4.2.1.28
   H2O + propanal <=> propane-1,2-diol  (intracellular)
   Genes: SPA0829 or SPA0830 or SPA0831

12. Propane-1,3-diol:NAD+ 1-oxidoreductase, EC 1.1.1.1, 1.1.1.202
   H(+) + NADH(2-) + propanal <=> propan-1-ol + NAD(+)  (intracellular)
   Genes: SPA0819 or MetaCyc_GH9O_1491_MONOMER or MetaCyc_GH9O_1728_MONOMER or MetaCyc_GH9O_2684_MONOMER

13. propanal:NAD+ oxidoreductase (CoA-acylating), EC 1.2.1.10, 1.2.1.27
   H(+) + NADH(2-) + propionyl-CoA(4-) <=> CoA + NAD(+) + propanal  (intracellular)
   Genes: SPA0820

14. ATP:propanoate phosphotransferase, EC 2.7.2.1, 2.7.2.15
   ATP + propionate <=> propanoyl phosphate + ADP  (intracellular)
   Genes: SPA0814 or SPA3111 or SPA0527 or MetaCyc_GH9O_1045_MONOMER or MetaCyc_GH9O_4035_MONOMER

15. propanoyl-CoA:phosphate propanoyltransferase, EC 2.3.1.8, 2.3.1.n10
   CoA + propanoyl phosphate <=> propionyl-CoA(4-) + phosphate  (intracellular)
   Genes: SPA0526 or SPA0824

16. propanoyl-CoA:formate C-propanoyltransferase, EC 2.3.1.54
   formate + propionyl-CoA(4-) <=> CoA + 2-oxobutanoate  (intracellular)
   Genes: SPA1825 or SPA1912 or SPA3110

17. Propionyladenylate:CoA propionyltransferase, EC 6.2.1.1, 6.2.1.17
   H(+) + AMP + propionyl-CoA(4-) <=> CoA + propanoyl-AMP(1-)  (intracellular)
   Genes: SPA2352 or SPA4092

18. ATP:propanoate adenylyltransferase, EC 2.8.3.1, 6.2.1.1, 6.2.1.17
   H(+) + ATP + propionate <=> diphosphate(3-) + propanoyl-AMP(1-)  (intracellular)
   Genes: SPA2352 or SPA4092

19. propanoyl-CoA:oxaloacetate C-propanoyltransferase (thioester-hydrolysing, 1-carboxyethyl-forming), EC 2.3.3.5, 4.1.3.31
   H2O + oxaloacetate + propionyl-CoA(4-) <=> H(+) + (2R,3S)-2-methylcitrate + CoA  (intracellular)
   Genes: SPA2354

20. Succinate:CoA ligase (ADP-forming), EC 6.2.1.4, 6.2.1.5
   ADP + phosphate + succinyl-CoA(5-) <=> CoA + succinate(2-) + ATP  (intracellular)
   Genes: SPA2004 or SPA2005

21. Succinate:CoA ligase (GDP-forming), EC 6.2.1.4
   H(+) + CoA + succinate(2-) + GTP <=> GDP(2-) + phosphate + succinyl-CoA(5-)  (intracellular)
   Genes: SPA2004 or SPA2005